Oxidative Phosphorylation in an organism or community that the file does not name
Subsystem of Automatically generated model for Zebrafish-Skin-het - Zebrafish-Skin-het (SimonLammmm/ad-pd-retinoid), a genome-scale metabolic model of an organism or community that the file does not name. It holds 9 reactions.
The model file names no subsystems; reactions are grouped by the subsystem or pathway that their identifiers have in BiGG, VMH, KEGG or MetaCyc, so a group may be only a fragment of its pathway.

1. NADPH:oxidized-thioredoxin oxidoreductase [cytosol] (TRDR), EC 1.8.1.9
   NADPH + H+ + Oxidized thioredoxin -> NADP+ + Reduced thioredoxin  (cytoplasm)
   KEGG R02016

2. Complex II reaction for respiratory chain [mitochondria] (FADH2ETC), EC 1.5.5.1
   Ubiquinone + FADH2 -> FAD + Ubiquinol  (mitochondrial matrix)
   KEGG R04433

3. inorganic diphosphatase [mitochondria] (PPAm), EC 3.6.1.1
   H2O + Diphosphate -> 2 Phosphate + H+  (mitochondrial matrix)
   KEGG R00004

4. NADH dehydrogenase [mitochondria] (NADH2_u10m), EC 1.6.99.3
   NADH [mitochondrial matrix] + 5 H+ [mitochondrial matrix] + Ubiquinone [mitochondrial matrix] -> NAD+ [mitochondrial matrix] + 4 H+ [mitochondrial intermembrane space] + Ubiquinol [mitochondrial matrix]

5. ATP synthase (four protons for one ATP) [mitochondria] (ATPS4m), EC 3.6.3.14
   ADP [mitochondrial matrix] + Phosphate [mitochondrial matrix] + 4 H+ [mitochondrial intermembrane space] -> H2O [mitochondrial matrix] + ATP [mitochondrial matrix] + 3 H+ [mitochondrial matrix]
   KEGG R00086

6. sn-Glycerol-3-phosphate:(acceptor) 2-oxidoreductase Glycerophospholipid metabolism [mitochondria] (r0205), EC 1.1.5.3
   Glycerol 3-phosphate [cytoplasm] + Ubiquinone [mitochondrial matrix] -> Dihydroxyacetone phosphate [cytoplasm] + Ubiquinol [mitochondrial matrix]
   KEGG R08657

7. cytochrome c oxidase, mitochondrial Complex IV [mitochondria] (CYOOm2), EC 1.9.3.1
   O2 [mitochondrial matrix] + 8 H+ [mitochondrial matrix] + 4 Ferrocytochrome C [mitochondrial inner membrane] -> 2 H2O [mitochondrial matrix] + 4 H+ [mitochondrial intermembrane space] + 4 Ferricytochrome c [mitochondrial inner membrane]

8. ubiquinol-6 cytochrome c reductase, Complex III [mitochondria] (CYOR_u10m), EC 1.10.2.2
   2 H+ [mitochondrial matrix] + 2 Ferricytochrome c [mitochondrial inner membrane] + Ubiquinol [mitochondrial matrix] -> 4 H+ [mitochondrial intermembrane space] + 2 Ferrocytochrome C [mitochondrial inner membrane] + Ubiquinone [mitochondrial matrix]

9. cytochrome c oxidase, mitochondrial Complex IV [mitochondria] (CYOOm3), EC 1.10.2.2
   O2 [mitochondrial matrix] + 7.92 H+ [mitochondrial matrix] + 4 Ferrocytochrome C [mitochondrial inner membrane] -> 1.96 H2O [mitochondrial matrix] + 4 H+ [mitochondrial intermembrane space] + 4 Ferricytochrome c [mitochondrial inner membrane] + 0.02 Superoxide anion [mitochondrial matrix]